SRR9220337.asm1 (Gibbons-Lab/2021_microbiome_course_data): Respiratory chain
Organism: an organism or community that the file does not name
3 reactions and 11 genes.
The model file names no subsystems; reactions are grouped by the subsystem or pathway that their identifiers have in BiGG, VMH, KEGG or MetaCyc, so a group may be only a fragment of its pathway.

1. HYDA1
   Hydrogen [extracellular space] + 2 H+ [cytosol] + Menaquinone 6 [cytosol] -> 2 H+ [extracellular space] + Menaquinol 6 [cytosol]
   Genes: k141_16_34 and k141_16_35 and k141_16_37
   MetaNetX MNXR100758

2. NADPHQR
   H+ + Menaquinone 6 + NADPH -> Menaquinol 6 + NADP+  (cytosol)
   Genes: k141_237_37
   MetaNetX MNXR101890

3. NDH 1 (NDH_1)
   3 H+ [cytosol] + Menaquinone 6 [cytosol] + NADPH [cytosol] -> 2 H+ [extracellular space] + Menaquinol 6 [cytosol] + NADP+ [cytosol]
   Genes: k141_466_101 and k141_466_105 and k141_466_106 and k141_466_107 and k141_466_95 and k141_466_96 and k141_466_97
   MetaNetX MNXR101927

Genes: k141_16_34, k141_16_35, k141_16_37, k141_237_37, k141_466_101, k141_466_105, k141_466_106, k141_466_107, k141_466_95, k141_466_96, k141_466_97